# Cardiolipin Biosynthesis CL(i-14:0/i-13:0/a-15:0/a-15:0) (SMP0062007, PW062959)

Organism: Homo sapiens
Category: Disease

## Description
Cardiolipin (CL) is an important component of the inner mitochondrial membrane where it constitutes about 20% of the total lipid composition. It is essential for the optimal function of numerous enzymes that are involved in mitochondrial energy metabolism. (Wikipedia) Cardiolipin biosynthesis occurs mainly in the mitochondria, but there also exists an alternative synthesis route for CDP-diacylglycerol that takes place in the endoplasmic reticulum. This second route may supplement this pathway. All membrane-localized enzymes are coloured dark green in the image. First, dihydroxyacetone phosphate (or glycerone phosphate) from glycolysis is used by the cytosolic enzyme glycerol-3-phosphate dehydrogenase [NAD(+)] to synthesize sn-glycerol 3-phosphate. Second, the mitochondrial outer membrane enzyme glycerol-3-phosphate acyltransferase esterifies an acyl-group to the sn-1 position of sn-glycerol 3-phosphate to form 1-acyl-sn-glycerol 3-phosphate (lysophosphatidic acid or LPA). Third, the enzyme 1-acyl-sn-glycerol-3-phosphate acyltransferase converts LPA into phosphatidic acid (PA or 1,2-diacyl-sn-glycerol 3-phosphate) by esterifying an acyl-group to the sn-2 position of the glycerol backbone. PA is then transferred to the inner mitochondrial membrane to continue cardiolipin synthesis. Fourth, magnesium-dependent phosphatidate cytidylyltransferase catalyzes the conversion of PA into CDP-diacylglycerol. Fifth, CDP-diacylglycerol--glycerol-3-phosphate 3-phosphatidyltransferase synthesizes phosphatidylglycerophosphate (PGP). Sixth, phosphatidylglycerophosphatase and protein-tyrosine phosphatase dephosphorylates PGP to form phosphatidylglycerol (PG). Last, cardiolipin synthase catalyzes the synthesis of cardiolipin by transferring a phosphatidyl group from a second CDP-diacylglycerol to PG. It requires a divalent metal cation cofactor. Newly synthesized cardiolipins undergo remodeling, a process carried out by the enzyme tafazzin. A mutated tafazzin gene disrupts this post-synthetic remodeling and causes Barth syndrome (BTHS), an X-linked human disease (PMID: 16973164). BTHS patients seem to lack acyl specificity and consequently, many potential cardiolipin species can exist (PMID: 16226238).

## Reactions and transport
1. NADH + Dihydroxyacetone phosphate + Hydrogen Ion => NAD + Glycerol 3-phosphate; catalysed by Glycerol-3-phosphate dehydrogenase [NAD(+)], cytoplasmic (GPD1)
2. Isotetradecanoyl-CoA + Glycerol 3-phosphate => Coenzyme A + LPA(i-14:0/0:0); catalysed by Glycerol-3-phosphate acyltransferase 1, mitochondrial (GPAM)
3. LPA(i-14:0/0:0) + Isotridecanoyl-CoA => PA(i-14:0/i-13:0) + Coenzyme A; catalysed by 1-acyl-sn-glycerol-3-phosphate acyltransferase epsilon (AGPAT5)
4. PA(i-14:0/i-13:0) + Cytidine triphosphate => CDP-DG(i-14:0/i-13:0) + Pyrophosphate; catalysed by Phosphatidate cytidylyltransferase 2 (CDS2); EC 2.7.7.41
5. CDP-DG(i-14:0/i-13:0) + Glycerol 3-phosphate => Cytidine monophosphate + PGP(i-14:0/i-13:0); catalysed by CDP-diacylglycerol--glycerol-3-phosphate 3-phosphatidyltransferase, mitochondrial (PGS1); EC 2.7.8.5
6. Water + PGP(i-14:0/i-13:0) => PG(i-14:0/i-13:0) + Phosphate; catalysed by Phosphatidylglycerophosphatase and protein-tyrosine phosphatase 1 (PTPMT1)
7. PG(i-14:0/i-13:0) + CDP-DG(a-15:0/a-15:0) => Cytidine monophosphate + CL(i-14:0/i-13:0/a-15:0/a-15:0); catalysed by Cardiolipin synthase (CRLS1)

## Linked pathways
Glycolysis via Dihydroxyacetone phosphate

## Proteins
Phosphatidate cytidylyltransferase 2 (CDS2, O95674); Cardiolipin synthase (CRLS1, Q9UJA2); CDP-diacylglycerol--glycerol-3-phosphate 3-phosphatidyltransferase, mitochondrial (PGS1, Q32NB8); Glycerol-3-phosphate acyltransferase 1, mitochondrial (GPAM, Q9HCL2); Glycerol-3-phosphate dehydrogenase [NAD(+)], cytoplasmic (GPD1, P21695); Phosphatidylglycerophosphatase and protein-tyrosine phosphatase 1 (PTPMT1, Q8WUK0); 1-acyl-sn-glycerol-3-phosphate acyltransferase epsilon (AGPAT5, Q9NUQ2)

## Metabolites
CDP-DG(a-15:0/a-15:0); CDP-DG(i-14:0/i-13:0); CL(i-14:0/i-13:0/a-15:0/a-15:0); Coenzyme A; Cytidine monophosphate; Cytidine triphosphate; Dihydroxyacetone phosphate; Glycerol 3-phosphate; Hydrogen Ion; Isotetradecanoyl-CoA; Isotridecanoyl-CoA; LPA(i-14:0/0:0); NAD; NADH; PA(i-14:0/i-13:0); PG(i-14:0/i-13:0); PGP(i-14:0/i-13:0); Phosphate; Pyrophosphate; Water

## References
PMID 16678169, PMID 21173190, PMID 22409430, PMID 18238778, PMID 16460752, PMID 24549054, PMID 7772607, PMID 14702039, PMID 17974005